Arginine and proline metabolism in Streptococcus parauberis KCTC 11537
Subsystem of AGORA 1.03 Streptococcus parauberis KCTC 11537, a genome-scale metabolic model of Streptococcus parauberis KCTC 11537. It holds 21 reactions and 16 genes.

1. Arginine deiminase
   L-argininium(1+) + Water -> L-citrulline + Ammonium  (cytosol)
   Genes: g.3766.peg.290 or g.3766.peg.290

2. arginine decarboxylase, EC 4.1.1.19
   L-argininium(1+) + proton -> agmatinium(2+) + carbon dioxide  (cytosol)

3. agmatinase, EC 3.5.3.11
   agmatinium(2+) + Water -> Putrescine + Urea  (cytosol)

4. Carbamate kinase, EC 2.7.2.2
   ATP + carbon dioxide + Ammonium <-> ADP + Carbamoyl phosphate + 2 proton  (cytosol)
   Genes: g.3766.peg.426

5. N-acetylornithine carbamoyltransferase
   N(2)-acetyl-L-ornithine + Carbamoyl phosphate -> N-Acetyl-L-citrulline + hydrogenphosphate  (cytosol)
   Genes: 936154.3.peg.1352

6. N-succinyl-L-ornithine transcarbamylase
   Carbamoyl phosphate + N2-Succinyl-L-ornithine -> hydrogenphosphate + N-succinyl-L-citrulline  (cytosol)

7. N-succinyl-L-citrulline desuccinylase (spontaneous)
   Water + N-succinyl-L-citrulline -> L-citrulline + proton + Succinate  (cytosol)

8. putative succinylornthine synthesis (hypothetical reaction)
   Ornithine + Succinate -> Water + N2-Succinyl-L-ornithine  (cytosol)

9. L-Erythro-4-Hydroxyglutamate:2-Oxoglutarate Aminotransferase, EC 2.6.1.23
   2-Oxoglutarate + erythro-4-hydroxy-L-glutamate(1-) -> 4-hydroxy-2-oxoglutarate(2-) + L-glutamate(1-)  (cytosol)
   Genes: g.3766.peg.1939 or g.3766.peg.1994

10. 2-dehydro-3-deoxy-phosphogluconate aldolase, EC 4.1.3.16, 4.1.3.42
   4-hydroxy-2-oxoglutarate(2-) <-> glyoxylate + pyruvate  (cytosol)
   Genes: ((g.3766.peg.677 or g.3766.peg.604) and (g.3766.peg.677 or g.3766.peg.604)) or (g.3766.peg.677 or g.3766.peg.604)

11. glutamate 5-kinase, EC 2.7.2.11
   ATP + L-glutamate(1-) -> ADP + L-Glutamate 5-phosphate  (cytosol)
   Genes: 936154.3.peg.306

12. Glutamate-5-semialdehyde dehydrogenase, reversible
   L-Glutamate 5-phosphate + proton + Nicotinamide adenine dinucleotide phosphate - reduced <-> L-Glutamate 5-semialdehyde + Nicotinamide adenine dinucleotide phosphate + hydrogenphosphate  (cytosol)
   Genes: 936154.3.peg.307

13. ornithine transacetylase, EC 2.3.1.35
   N(2)-acetyl-L-ornithine + L-glutamate(1-) <-> N-acetyl-L-glutamate(2-) + Ornithine  (cytosol)
   Genes: 936154.3.peg.1715

14. ornithine cyclodeaminase, EC 4.3.1.12
   Ornithine -> Ammonium + L-proline  (cytosol)
   Genes: 936154.3.peg.845

15. L-ProlineNADP+ 5-oxidoreductase
   Nicotinamide adenine dinucleotide phosphate + L-proline <-> 1-Pyrroline-5-carboxylate + 2 proton + Nicotinamide adenine dinucleotide phosphate - reduced  (cytosol)
   Genes: 936154.3.peg.1973

16. L-ProlineNAD+ 5-Oxidoreductase, EC 1.5.1.2, 1.5.99.8
   Nicotinamide adenine dinucleotide + L-proline -> 1-Pyrroline-5-carboxylate + 2 proton + Nicotinamide adenine dinucleotide - reduced  (cytosol)
   Genes: g.3766.peg.1149

17. ornithine transaminase, EC 2.6.1.13
   2-Oxoglutarate + Ornithine -> L-Glutamate 5-semialdehyde + L-glutamate(1-)  (cytosol)

18. gamma-glutamyl-gamma aminobutyric acid dehydrogenase, EC 1.2.1.-
   gamma-glutamyl-gamma-butyraldehyde + Water + Nicotinamide adenine dinucleotide phosphate <-> gamma-glutamyl-gamma aminobutyric acid + 2 proton + Nicotinamide adenine dinucleotide phosphate - reduced  (cytosol)
   Genes: g.3766.peg.2036

19. Gamma-glutamyl-gamma aminobutyric acid dehydrogenase, NAD
   gamma-glutamyl-gamma-butyraldehyde + Water + Nicotinamide adenine dinucleotide <-> gamma-glutamyl-gamma aminobutyric acid + 2 proton + Nicotinamide adenine dinucleotide - reduced  (cytosol)
   Genes: g.3766.peg.2036

20. methylthioadenosine nucleosidase, EC 3.2.2.16, 3.2.2.9
   5-Methylthioadenosine + Water -> 5-Methylthio-D-ribose + Adenine  (cytosol)
   Genes: (g.3766.peg.1053 or g.3766.peg.1394) and (g.3766.peg.1394 or g.3766.peg.1053)

21. Succinylarginine dihydrolase, EC 3.5.3.23
   2 Water + 2 proton + N2-Succinyl-L-arginine -> carbon dioxide + 2 Ammonium + N2-Succinyl-L-ornithine  (cytosol)
   Genes: g.3766.peg.290